One subsystem of KBase model GCF_000009925.1, a genome-scale metabolic model of Bacteroides fragilis YCH46: 20 reactions and 15 genes.
The model file names no subsystems; reactions are grouped by the subsystem or pathway that their identifiers have in BiGG, VMH, KEGG or MetaCyc, so a group may be only a fragment of its pathway.

- Acetyl-CoA + Spermidine → CoA + H+ + N8-Acetylspermidine in the cytosol. Spermidine acetyltransferase (N8) (EC 2.3.1.57), encoded by BF2055.
- FAD + L-Proline ⇌ FADH2 + 1-Pyrroline-5-carboxylate in the cytosol. Proline dehydrogenase (EC 1.5.99.8), encoded by BF3796 and BF3795.
- NADP + L-Proline ⇌ NADPH + 2 H+ + 1-Pyrroline-5-carboxylate in the cytosol. L-Proline:NADP+ 5-oxidoreductase (EC 1.5.1.2), encoded by BF0530.
- NAD + L-Proline ⇌ NADH + 2 H+ + 1-Pyrroline-5-carboxylate in the cytosol. L-Proline:NAD+ 5-oxidoreductase (EC 1.5.1.2), encoded by BF0530.
- 2-Oxoglutarate + N-Acetylornithine ⇌ L-Glutamate + 2-Acetamido-5-oxopentanoate in the cytosol. N2-Acetyl-L-ornithine:2-oxoglutarate aminotransferase (EC 2.6.1.11), encoded by BF0531.
- ATP + L-Glutamate ⇌ ADP + L-Glutamyl 5-phosphate in the cytosol. ATP:L-glutamate 5-phosphotransferase (EC 2.7.2.11), encoded by BF0499.
- NADPH + H+ + L-Glutamyl 5-phosphate → NADP + Phosphate + L-Glutamate5-semialdehyde in the cytosol. L-glutamate-5-semialdehyde:NADP+ 5-oxidoreductase (phosphorylating) (EC 1.2.1.41), encoded by BF0498.
- L-Glutamate5-semialdehyde → H2O + H+ + 1-Pyrroline-5-carboxylate in the cytosol. L-glutamate 5-semialdehyde dehydratase (spontaneous), no gene assigned.
- H2O + NAD + L-Glutamate5-semialdehyde → NADH + L-Glutamate + 2 H+ in the cytosol. L-Glutamate 5-semialdehyde:NAD+ oxidoreductase (EC 1.2.1.88, 1.5.1.12), encoded by BF3796 and BF3795.
- L-Glutamate + N-Acetylornithine → Ornithine + N-Acetyl-L-glutamate in the cytosol. N2-Acetyl-L-ornithine:L-glutamate N-acetyltransferase (EC 2.3.1.35), no gene assigned.
- H2O + N-Acetylornithine ⇌ Acetate + Ornithine in the cytosol. N2-Acetyl-L-ornithine amidohydrolase (EC 3.5.1.14, 3.5.1.16), encoded by BF0372.
- Ornithine + H+ → CO2 + Putrescine in the cytosol. L-ornithine carboxy-lyase (putrescine-forming) (EC 4.1.1.17), no gene assigned.
- Ornithine + Carbamoylphosphate → Phosphate + H+ + Citrulline in the cytosol. Carbamoyl-phosphate:L-ornithine carbamoyltransferase (EC 2.1.3.3), no gene assigned.
- ATP + N-Acetyl-L-glutamate ⇌ ADP + n-acetylglutamyl-phosphate in the cytosol. ATP:N-acetyl-L-glutamate 5-phosphotransferase (EC 2.7.2.8), encoded by BF0240.
- NADPH + H+ + n-acetylglutamyl-phosphate → NADP + Phosphate + 2-Acetamido-5-oxopentanoate in the cytosol. N-acetyl-L-glutamate-5-semialdehyde:NADP+ 5-oxidoreductase (phosphrylating) (EC 1.2.1.38), encoded by BF0532.
- H2O + 4-Guanidinobutanamide → NH3 + 4-Guanidinobutanoate in the cytosol. 4-Guanidinobutanamide amidohydrolase (EC 3.5.1.4), encoded by BF3114 and BF2381.
- L-Arginine + H+ → CO2 + Agmatine in the cytosol. L-arginine carboxy-lyase (agmatine-forming) (EC 4.1.1.19), encoded by BF0239.
- H2O + Agmatine → NH3 + N-Carbamoylputrescine in the cytosol. Agmatine iminohydrolase (EC 3.5.3.12), encoded by BF2382.
- Carbamoylphosphate + N-Acetylornithine → Phosphate + H+ + N-Acetyl-L-citrulline in the cytosol. carbamoyl-phosphate:N2-acetyl-L-ornithine carbamoyltransferase (EC 2.1.3.9), encoded by BF0494.
- FAD + trans-4-Hydroxy-L-proline ⇌ FADH2 + 3-Hydroxy-L-1-pyrroline-5-carboxylate in the cytosol. trans-4-Hydroxy-L-proline:(acceptor) oxidoreductase (EC 1.5.-.-), encoded by BF3796 and BF3795.

Genes: BF0499, BF2055, BF3796, BF3795, BF0531, BF3114, BF2381, BF0239, BF0240, BF0530, BF0494, BF0372, BF0498, BF0532, BF2382

Subsystem: Arginine and proline metabolism